One subsystem of Lactobacillus plantarum strain P14 (Tjmoutinho/Lactobacillus), a genome-scale metabolic model of Lactiplantibacillus plantarum: 3 reactions and 3 genes.
The model file names no subsystems; reactions are grouped by the subsystem or pathway that their identifiers have in BiGG, VMH, KEGG or MetaCyc, so a group may be only a fragment of its pathway.

1. glutamate racemase, EC 5.1.1.3
   L-Glutamate <=> D-Glutamate  (cytosol)
   Genes: 1590_._351_._peg_._3199 or 1590_._351_._peg_._792

2. UDP-N-acetylmuramoyl-L-alanine:D-glutamate ligase(ADP-forming), EC 6.3.2.9
   ATP + D-Glutamate + UDP-N-acetylmuramoyl-L-alanine => ADP + Phosphate + H+ + UDP-N-acetylmuramoyl-L-alanyl-D-glutamate  (cytosol)
   Genes: 1590_._351_._peg_._807

3. UDP-N-acetylmuramate:L-alanine ligase (ADP-forming), EC 6.3.2.8
   ATP + L-Alanine + UDP-MurNAc => ADP + Phosphate + H+ + UDP-N-acetylmuramoyl-L-alanine  (cytosol)

Genes: 1590_._351_._peg_._807, 1590_._351_._peg_._3199, 1590_._351_._peg_._792

Subsystem: D-Glutamine and D-glutamate metabolism